EC_HMR (SysBioChalmers/EnzymeConstrained_humanModels): Propanoate metabolism
Organism: Homo sapiens
5 reactions.
The model file names no subsystems; reactions are grouped by the subsystem or pathway that their identifiers have in BiGG, VMH, KEGG or MetaCyc, so a group may be only a fragment of its pathway.

- 2-oxobutyrate + CoA + NAD+ => CO2 + H+ + NADH + propanoyl-CoA in the mitochondria. HMR_3800, no gene assigned.
- acetoacetate => acetone + CO2 in the mitochondria. HMR_4464, no gene assigned.
- H2O + OAA + propanoyl-CoA => 2-methylcitrate + CoA in the cytosol. HMR_8078, no gene assigned.
- H+ + malonyl-CoA + NADPH => H2O + NADP+ + 3-oxopropionyl-CoA in the mitochondria. 3-Oxopropionyl Coenzyme A:NAD+ Oxidoreductase, no gene assigned.
- H2O + NADP+ + 3-oxopropionyl-CoA => H+ + malonyl-CoA + NADPH in the mitochondria. (reversible), no gene assigned.